KB1 (AGStecher/OMM12-Resource): gluconeogenesis I
Organism: Enterococcus faecalis
21 reactions and 14 genes.

1. (S)-malate:NAD+ oxidoreductase (decarboxylating), EC 1.1.1.38
   NAD + L-Malate → CO2 + Pyruvate + NADH  (cytosol)
   Genes: QQR11936_1

2. ATP:pyruvate,water phosphotransferase, EC 2.7.9.2
   H2O + Pyruvate + ATP → Phosphate + 3 H+ + AMP + Phosphoenolpyruvate  (cytosol)

3. 2-phospho-D-glycerate hydro-lyase (phosphoenolpyruvate-forming), EC 4.2.1.11
   2-Phospho-D-glycerate ⇌ H2O + Phosphoenolpyruvate  (cytosol)
   Genes: QQR12477_1

4. (S)-Malate:NADP+ oxidoreductase(oxaloacetate-decarboxylating), EC 1.1.1.40
   NADP + L-Malate → CO2 + Pyruvate + NADPH  (cytosol)
   Genes: QQR11936_1 or QQR13377_1

5. oxaloacetate carboxy-lyase (pyruvate-forming), EC 4.1.1.112, 4.1.1.3, 7.2.4.2
   H+ + Oxaloacetate → CO2 + Pyruvate  (cytosol)
   Genes: ((QQR12717_1 or QQR13378_1) and QQR13382_1) or QQR11936_1 or QQR13377_1

6. D-Fructose-1,6-bisphosphate 1-phosphohydrolase, EC 3.1.3.11
   H2O + D-fructose-1,6-bisphosphate → Phosphate + D-fructose-6-phosphate  (cytosol)
   Genes: QQR12130_1

7. D-glucose-6-phosphate aldose-ketose-isomerase, EC 5.3.1.9
   D-glucose-6-phosphate ⇌ D-fructose-6-phosphate  (cytosol)
   Genes: QQR12115_1

8. beta-D-Glucose 6-phosphate ketol-isomerase, EC 5.3.1.9
   beta-D-Glucose 6-phosphate ⇌ D-fructose-6-phosphate  (cytosol)
   Genes: QQR12115_1

9. D-fructose-1,6-bisphosphate D-glyceraldehyde-3-phosphate-lyase (glycerone-phosphate-forming), EC 4.1.2.13, 4.1.2.7
   D-fructose-1,6-bisphosphate ⇌ Glycerone-phosphate + Glyceraldehyde3-phosphate  (cytosol)
   Genes: QQR11901_1

10. D-glyceraldehyde-3-phosphate aldose-ketose-isomerase, EC 5.3.1.1
   Glyceraldehyde3-phosphate ⇌ Glycerone-phosphate  (cytosol)
   Genes: QQR12478_1

11. Sedoheptulose 1,7-bisphosphate D-glyceraldehyde-3-phosphate-lyase, EC 4.1.2.13, 4.1.2.7
   Sedoheptulose 1,7-bisphosphate ⇌ Glycerone-phosphate + D-Erythrose4-phosphate  (cytosol)
   Genes: QQR11901_1

12. D-Fructose 1-phosphate D-glyceraldehyde-3-phosphate-lyase, EC 4.1.2.13, 4.1.2.7
   D-fructose-1-phosphate ⇌ Glycerone-phosphate + D-Glyceraldehyde  (cytosol)
   Genes: QQR11901_1

13. beta-D-fructose-1,6-bisphosphate D-glyceraldehyde-3-phosphate-lyase (glycerone-phosphate-forming), EC 4.1.2.13, 4.1.2.7
   1,6-di-O-phosphonato-beta-D-fructofuranose ⇌ Glycerone-phosphate + Glyceraldehyde3-phosphate  (cytosol)
   Genes: QQR11901_1

14. D-Glyceraldehyde-3-phosphate:NAD+ oxidoreductase(phosphorylating), EC 1.2.1.12
   Phosphate + NAD + Glyceraldehyde3-phosphate ⇌ H+ + NADH + 1,3-Bisphospho-D-glycerate  (cytosol)
   Genes: QQR12153_1 or QQR12480_1

15. ATP:3-phospho-D-glycerate 1-phosphotransferase, EC 2.7.2.3
   ATP + 3-Phosphoglycerate ⇌ ADP + 1,3-Bisphospho-D-glycerate  (cytosol)
   Genes: QQR12479_1

16. 2-Phospho-D-glycerate 2,3-phosphomutase, EC 5.4.2.11, 3.1.3.13
   2-Phospho-D-glycerate ⇌ 3-Phosphoglycerate  (cytosol)
   Genes: QQR11028_1

17. alpha-D-Glucose 6-phosphate ketol-isomerase, EC 5.3.1.9
   D-glucose-6-phosphate ⇌ beta-D-Glucose 6-phosphate  (cytosol)
   Genes: QQR12115_1

18. 3-Phospho-D-erythronate hydro-lyase, EC 4.2.1.11
   3-Phospho-D-erythronate ⇌ H2O + Phosphoenol-4-deoxy-3-tetrulosonate  (cytosol)
   Genes: QQR12477_1

19. alpha-D-Glucose 6-phosphate ketol-isomerase, EC 5.3.1.9
   6-O-phosphonato-alpha-D-glucopyranose ⇌ 6-O-phosphonato-beta-D-fructofuranose  (cytosol)
   Genes: QQR12115_1

20. beta-D-Fructose 1,6-bisphosphate 1-phosphohydrolase, EC 3.1.3.11
   H2O + 1,6-di-O-phosphonato-beta-D-fructofuranose → Phosphate + 6-O-phosphonato-beta-D-fructofuranose  (cytosol)
   Genes: QQR12130_1

21. Fructose-bisphosphatase, EC 3.1.3.11
   H2O + 1,6-di-O-phosphonato-beta-D-fructofuranose → Phosphate + D-fructose-6-phosphate  (cytosol)
   Genes: QQR12130_1